A KEGG organism pathway
Organism: Ralstonia pseudosolanacearum RS 476 (Prokaryotes > Bacteria > Betaproteobacteria > Ralstonia)
Derived from the reference map by orthology, which does not show that the pathway is active here.
Only part of this genome's gene assignments is listed here.

Reaction sequence 1
1. Pyruvate => (S)-2-Acetolactate. (S)-2-Acetolactate + CO2 <=> 2 Pyruvate (R00226, EC 2.2.1.6). Catalysed by acetolactate synthase I/II/III large subunit: CDC45_06970, ilvB (CDC45_10600); acetolactate synthase I/III small subunit: CDC45_10595.
2. (S)-2-Acetolactate <=> 3-Hydroxy-3-methyl-2-oxobutanoic acid (R05071, EC 1.1.1.86). Catalysed by ketol-acid reductoisomerase: CDC45_10590.
3. 3-Hydroxy-3-methyl-2-oxobutanoic acid => (R)-2,3-Dihydroxy-3-methylbutanoate. (R)-2,3-Dihydroxy-3-methylbutanoate + NADP+ <=> 3-Hydroxy-3-methyl-2-oxobutanoic acid + NADPH + H+ (R04440, EC 1.1.1.86). Catalysed by ketol-acid reductoisomerase: CDC45_10590.
  Alternative to steps 2-3: (S)-2-Acetolactate => (R)-2,3-Dihydroxy-3-methylbutanoate. (R)-2,3-Dihydroxy-3-methylbutanoate + NADP+ <=> (S)-2-Acetolactate + NADPH + H+ (R04439, EC 1.1.1.86). Catalysed by ketol-acid reductoisomerase: CDC45_10590.
4. (R)-2,3-Dihydroxy-3-methylbutanoate => 3-Methyl-2-oxobutanoic acid. (R)-2,3-Dihydroxy-3-methylbutanoate <=> 3-Methyl-2-oxobutanoic acid + H2O (R04441, EC 4.2.1.9). Catalysed by dihydroxy-acid dehydratase: ilvD (CDC45_12280).
5. 3-Methyl-2-oxobutanoic acid <=> L-Valine. L-Valine + 2-Oxoglutarate <=> 3-Methyl-2-oxobutanoic acid + L-Glutamate (R01214, EC 2.6.1.42). Catalysed by branched-chain amino acid aminotransferase: CDC45_02935, CDC45_24300, CDC45_24465.
6. New starting compound: 2-Oxobutanoate => (S)-2-Aceto-2-hydroxybutanoate. Pyruvate + 2-Oxobutanoate <=> (S)-2-Aceto-2-hydroxybutanoate + CO2 (R08648, EC 2.2.1.6). Catalysed by acetolactate synthase I/II/III large subunit: CDC45_06970, ilvB; acetolactate synthase I/III small subunit: CDC45_10595.
7. (S)-2-Aceto-2-hydroxybutanoate <=> (R)-3-Hydroxy-3-methyl-2-oxopentanoate (R05069, EC 1.1.1.86). Catalysed by ketol-acid reductoisomerase: CDC45_10590.
8. (R)-3-Hydroxy-3-methyl-2-oxopentanoate => (R)-2,3-Dihydroxy-3-methylpentanoate. (R)-2,3-Dihydroxy-3-methylpentanoate + NADP+ <=> (R)-3-Hydroxy-3-methyl-2-oxopentanoate + NADPH + H+ (R05068, EC 1.1.1.86). Catalysed by ketol-acid reductoisomerase: CDC45_10590.
9. (R)-2,3-Dihydroxy-3-methylpentanoate => (S)-3-Methyl-2-oxopentanoic acid. (R)-2,3-Dihydroxy-3-methylpentanoate <=> (S)-3-Methyl-2-oxopentanoic acid + H2O (R05070, EC 4.2.1.9). Catalysed by dihydroxy-acid dehydratase: ilvD.
10. (S)-3-Methyl-2-oxopentanoic acid <=> L-Isoleucine. L-Isoleucine + 2-Oxoglutarate <=> (S)-3-Methyl-2-oxopentanoic acid + L-Glutamate (R02199, EC 2.6.1.42). Catalysed by branched-chain amino acid aminotransferase: CDC45_02935, CDC45_24300, CDC45_24465.

Reaction sequence 2
1. L-Aspartate => 4-Phospho-L-aspartate. ATP + L-Aspartate <=> ADP + 4-Phospho-L-aspartate (R00480, EC 2.7.2.4). Catalysed by aspartate kinase: CDC45_06010.
2. 4-Phospho-L-aspartate => L-Aspartate 4-semialdehyde. L-Aspartate 4-semialdehyde + Orthophosphate + NADP+ <=> 4-Phospho-L-aspartate + NADPH + H+ (R02291, EC 1.2.1.11). Catalysed by aspartate-semialdehyde dehydrogenase: asd (CDC45_10165).
3. L-Aspartate 4-semialdehyde => (2S,4S)-4-Hydroxy-2,3,4,5-tetrahydrodipicolinate. L-Aspartate 4-semialdehyde + Pyruvate <=> (2S,4S)-4-Hydroxy-2,3,4,5-tetrahydrodipicolinate + H2O (R10147, EC 4.3.3.7). Catalysed by 4-hydroxy-tetrahydrodipicolinate synthase: dapA (CDC45_03445), CDC45_05875, CDC45_10775.
4. (2S,4S)-4-Hydroxy-2,3,4,5-tetrahydrodipicolinate => 2,3,4,5-Tetrahydrodipicolinate. 2,3,4,5-Tetrahydrodipicolinate + NAD+ + H2O <=> (2S,4S)-4-Hydroxy-2,3,4,5-tetrahydrodipicolinate + NADH + H+ (R04198, EC 1.17.1.8). Catalysed by 4-hydroxy-tetrahydrodipicolinate reductase: CDC45_13980. Alternatively: 2,3,4,5-Tetrahydrodipicolinate + NADP+ + H2O <=> (2S,4S)-4-Hydroxy-2,3,4,5-tetrahydrodipicolinate + NADPH + H+ (R04199, EC 1.17.1.8). Catalysed by 4-hydroxy-tetrahydrodipicolinate reductase: CDC45_13980.
5. 2,3,4,5-Tetrahydrodipicolinate => N-Succinyl-2-L-amino-6-oxoheptanedioate. Succinyl-CoA + 2,3,4,5-Tetrahydrodipicolinate + H2O <=> CoA + N-Succinyl-2-L-amino-6-oxoheptanedioate (R04365, EC 2.3.1.117). Catalysed by 2,3,4,5-tetrahydropyridine-2,6-dicarboxylate N-succinyltransferase: dapD (CDC45_07170).
6. N-Succinyl-2-L-amino-6-oxoheptanedioate => N-Succinyl-LL-2,6-diaminoheptanedioate. N-Succinyl-LL-2,6-diaminoheptanedioate + 2-Oxoglutarate <=> N-Succinyl-2-L-amino-6-oxoheptanedioate + L-Glutamate (R04475, EC 2.6.1.17). Catalysed by acetylornithine/N-succinyldiaminopimelate aminotransferase: CDC45_12400; N-succinyldiaminopimelate aminotransferase: CDC45_07175.
7. N-Succinyl-LL-2,6-diaminoheptanedioate => LL-2,6-Diaminoheptanedioate. N-Succinyl-LL-2,6-diaminoheptanedioate + H2O <=> Succinate + LL-2,6-Diaminoheptanedioate (R02734, EC 3.5.1.18). Catalysed by succinyl-diaminopimelate desuccinylase: CDC45_07155.
8. LL-2,6-Diaminoheptanedioate <=> meso-2,6-Diaminoheptanedioate (R02735, EC 5.1.1.7). Catalysed by diaminopimelate epimerase: CDC45_00695.
9. meso-2,6-Diaminoheptanedioate => L-Lysine. meso-2,6-Diaminoheptanedioate <=> L-Lysine + CO2 (R00451, EC 4.1.1.20). Catalysed by diaminopimelate decarboxylase: lysA (CDC45_15190).

Reaction sequence 3 (genes listed for only part of it)
1. L-Aspartate => 4-Phospho-L-aspartate. Reaction R00480 (CDC45_06010), as in step 1 of reaction sequence 2.
2. 4-Phospho-L-aspartate => L-Aspartate 4-semialdehyde. Reaction R02291 (asd), as in step 2 of reaction sequence 2.
3. L-Aspartate 4-semialdehyde => L-Homoserine. L-Homoserine + NAD+ <=> L-Aspartate 4-semialdehyde + NADH + H+ (R01773, EC 1.1.1.3). Catalysed by homoserine dehydrogenase: CDC45_06840. Alternatively: L-Homoserine + NADP+ <=> L-Aspartate 4-semialdehyde + NADPH + H+ (R01775, EC 1.1.1.3). Catalysed by homoserine dehydrogenase: CDC45_06840.
4. L-Homoserine => O-Succinyl-L-homoserine. Succinyl-CoA + L-Homoserine <=> CoA + O-Succinyl-L-homoserine (R01777, EC 2.3.1.46). Catalysed by homoserine O-acetyltransferase/O-succinyltransferase: CDC45_00145.
5. O-Succinyl-L-homoserine => L-Cystathionine. O-Succinyl-L-homoserine + L-Cysteine <=> L-Cystathionine + Succinate (R03260, EC 2.5.1.48). Catalysed by cystathionine gamma-synthase: CDC45_21515.
6. From the product of step 3: L-Homoserine => O-Phospho-L-homoserine. ATP + L-Homoserine <=> ADP + O-Phospho-L-homoserine (R01771, EC 2.7.1.39). Catalysed by homoserine kinase type II: CDC45_11395.
7. O-Phospho-L-homoserine => L-Cystathionine. Reaction R13363.
8. L-Cystathionine => L-Homocysteine. L-Cystathionine + H2O <=> L-Homocysteine + Ammonia + Pyruvate (R01286, EC 4.4.1.13). Catalysed by cysteine-S-conjugate beta-lyase: CDC45_08445; cysteine-S-conjugate beta-lyase: CDC45_09460.
9. L-Homocysteine => L-Methionine. 5-Methyltetrahydrofolate + L-Homocysteine <=> Tetrahydrofolate + L-Methionine (R00946, EC 2.1.1.13). Catalysed by 5-methyltetrahydrofolate--homocysteine methyltransferase: CDC45_01515, CDC45_01520. Alternatively: 5-Methyltetrahydropteroyltri-L-glutamate + L-Homocysteine <=> Tetrahydropteroyltri-L-glutamate + L-Methionine (R04405, EC 2.1.1.14). Catalysed by 5-methyltetrahydropteroyltriglutamate--homocysteine methyltransferase: CDC45_21000.

Reaction sequence 4
1. Phosphoenolpyruvate + D-Erythrose 4-phosphate => 2-Dehydro-3-deoxy-D-arabino-heptonate 7-phosphate. Phosphoenolpyruvate + D-Erythrose 4-phosphate + H2O <=> 2-Dehydro-3-deoxy-D-arabino-heptonate 7-phosphate + Orthophosphate (R01826, EC 2.5.1.54). Catalysed by 3-deoxy-7-phosphoheptulonate synthase: CDC45_03850, CDC45_13535.
2. 2-Dehydro-3-deoxy-D-arabino-heptonate 7-phosphate => 3-Dehydroquinate. 2-Dehydro-3-deoxy-D-arabino-heptonate 7-phosphate <=> 3-Dehydroquinate + Orthophosphate (R03083, EC 4.2.3.4). Catalysed by 3-dehydroquinate synthase: CDC45_15140.
3. 3-Dehydroquinate => 3-Dehydroshikimate. 3-Dehydroquinate <=> 3-Dehydroshikimate + H2O (R03084, EC 4.2.1.10). Catalysed by 3-dehydroquinate dehydratase II: aroQ (CDC45_14175), aroQ (CDC45_24660).
4. 3-Dehydroshikimate => Shikimate. Shikimate + NADP+ <=> 3-Dehydroshikimate + NADPH + H+ (R02413, EC 1.1.1.25). Catalysed by shikimate dehydrogenase: CDC45_14135.
5. Shikimate => Shikimate 3-phosphate. ATP + Shikimate <=> ADP + Shikimate 3-phosphate (R02412, EC 2.7.1.71). Catalysed by shikimate kinase: CDC45_15145.
6. Shikimate 3-phosphate => 5-O-(1-Carboxyvinyl)-3-phosphoshikimate. Phosphoenolpyruvate + Shikimate 3-phosphate <=> Orthophosphate + 5-O-(1-Carboxyvinyl)-3-phosphoshikimate (R03460, EC 2.5.1.19). Catalysed by 3-phosphoshikimate 1-carboxyvinyltransferase: aroA (CDC45_04660).
7. 5-O-(1-Carboxyvinyl)-3-phosphoshikimate => Chorismate. 5-O-(1-Carboxyvinyl)-3-phosphoshikimate <=> Chorismate + Orthophosphate (R01714, EC 4.2.3.5). Catalysed by chorismate synthase: CDC45_08065.

Reaction sequence 5 (genes listed for only part of it)
1. 5-Phospho-alpha-D-ribose 1-diphosphate => 1-(5-Phospho-D-ribosyl)-ATP. 1-(5-Phospho-D-ribosyl)-ATP + Diphosphate <=> ATP + 5-Phospho-alpha-D-ribose 1-diphosphate (R01071, EC 2.4.2.17). Catalysed by ATP phosphoribosyltransferase: CDC45_15055; ATP phosphoribosyltransferase regulatory subunit: CDC45_06315.
2. 1-(5-Phospho-D-ribosyl)-ATP => Phosphoribosyl-AMP. 1-(5-Phospho-D-ribosyl)-ATP + H2O <=> Phosphoribosyl-AMP + Diphosphate (R04035, EC 3.6.1.31). Catalysed by phosphoribosyl-ATP pyrophosphohydrolase: CDC45_15010.
3. Phosphoribosyl-AMP => 5-(5-Phospho-D-ribosylaminoformimino)-1-(5-phosphoribosyl)-imidazole-4-carboxamide. Phosphoribosyl-AMP + H2O <=> 5-(5-Phospho-D-ribosylaminoformimino)-1-(5-phosphoribosyl)-imidazole-4-carboxamide (R04037, EC 3.5.4.19). Catalysed by phosphoribosyl-AMP cyclohydrolase: CDC45_15015.
4. 5-(5-Phospho-D-ribosylaminoformimino)-1-(5-phosphoribosyl)-imidazole-4-carboxamide <=> N-(5'-Phospho-D-1'-ribulosylformimino)-5-amino-1-(5''-phospho-D-ribosyl)-4-imidazolecarboxamide (R04640, EC 5.3.1.16). Catalysed by phosphoribosylformimino-5-aminoimidazole carboxamide ribotide isomerase: hisA (CDC45_15025).
5. N-(5'-Phospho-D-1'-ribulosylformimino)-5-amino-1-(5''-phospho-D-ribosyl)-4-imidazolecarboxamide => D-erythro-1-(Imidazol-4-yl)glycerol 3-phosphate. N-(5'-Phospho-D-1'-ribulosylformimino)-5-amino-1-(5''-phospho-D-ribosyl)-4-imidazolecarboxamide + L-Glutamine <=> D-erythro-1-(Imidazol-4-yl)glycerol 3-phosphate + 1-(5'-Phosphoribosyl)-5-amino-4-imidazolecarboxamide + L-Glutamate (R04558, EC 4.3.2.10). Catalysed by imidazole glycerol-phosphate synthase subunit HisF: CDC45_15020; imidazole glycerol-phosphate synthase subunit HisH: hisH (CDC45_15030).
6. D-erythro-1-(Imidazol-4-yl)glycerol 3-phosphate => 3-(Imidazol-4-yl)-2-oxopropyl phosphate. D-erythro-1-(Imidazol-4-yl)glycerol 3-phosphate <=> 3-(Imidazol-4-yl)-2-oxopropyl phosphate + H2O (R03457, EC 4.2.1.19). Catalysed by imidazoleglycerol-phosphate dehydratase: CDC45_15040.
7. 3-(Imidazol-4-yl)-2-oxopropyl phosphate => L-Histidinol phosphate. L-Histidinol phosphate + 2-Oxoglutarate <=> 3-(Imidazol-4-yl)-2-oxopropyl phosphate + L-Glutamate (R03243, EC 2.6.1.9). Catalysed by histidinol-phosphate aminotransferase: CDC45_04650, CDC45_15045.
8. L-Histidinol phosphate => L-Histidinol. Reaction R03013.
9. L-Histidinol => L-Histidinal. L-Histidinol + NAD+ <=> L-Histidinal + NADH + H+ (R03012, EC 1.1.1.23). Catalysed by histidinol dehydrogenase: hisD (CDC45_15050).
10. L-Histidinal => L-Histidine. L-Histidinal + H2O + NAD+ <=> L-Histidine + NADH + H+ (R01163, EC 1.1.1.23). Catalysed by histidinol dehydrogenase: hisD.

Reaction sequence 6
1. Chorismate => Anthranilate. Chorismate + Ammonia <=> Anthranilate + Pyruvate + H2O (R00985, EC 4.1.3.27). Catalysed by anthranilate synthase component I: CDC45_14685; anthranilate synthase component II: CDC45_14690. Alternatively: Chorismate + L-Glutamine <=> Anthranilate + Pyruvate + L-Glutamate (R00986, EC 4.1.3.27). Catalysed by anthranilate synthase component I: CDC45_14685; anthranilate synthase component II: CDC45_14690.
2. Anthranilate => N-(5-Phospho-D-ribosyl)anthranilate. N-(5-Phospho-D-ribosyl)anthranilate + Diphosphate <=> Anthranilate + 5-Phospho-alpha-D-ribose 1-diphosphate (R01073, EC 2.4.2.18). Catalysed by anthranilate phosphoribosyltransferase: trpD (CDC45_14700), trpD (CDC45_21025).
3. N-(5-Phospho-D-ribosyl)anthranilate <=> 1-(2-Carboxyphenylamino)-1-deoxy-D-ribulose 5-phosphate (R03509, EC 5.3.1.24). Catalysed by phosphoribosylanthranilate isomerase: CDC45_10150.
4. 1-(2-Carboxyphenylamino)-1-deoxy-D-ribulose 5-phosphate => Indoleglycerol phosphate. 1-(2-Carboxyphenylamino)-1-deoxy-D-ribulose 5-phosphate <=> Indoleglycerol phosphate + CO2 + H2O (R03508, EC 4.1.1.48). Catalysed by indole-3-glycerol phosphate synthase: trpC (CDC45_14705), CDC45_21020.
5. Indoleglycerol phosphate => L-Tryptophan. L-Serine + Indoleglycerol phosphate <=> L-Tryptophan + D-Glyceraldehyde 3-phosphate + H2O (R02722, EC 4.2.1.20). Catalysed by tryptophan synthase alpha chain: CDC45_10135; tryptophan synthase beta chain: trpB (CDC45_10145).

Reaction sequence 7
1. L-Glutamate => N-Acetyl-L-glutamate. Acetyl-CoA + L-Glutamate <=> CoA + N-Acetyl-L-glutamate (R00259, EC 2.3.1.1). Catalysed by amino-acid N-acetyltransferase: CDC45_18280; glutamate N-acetyltransferase / amino-acid N-acetyltransferase: CDC45_14425; amino-acid N-acetyltransferase: argA (CDC45_06445).
2. N-Acetyl-L-glutamate => N-Acetyl-L-glutamate 5-phosphate. ATP + N-Acetyl-L-glutamate <=> ADP + N-Acetyl-L-glutamate 5-phosphate (R02649, EC 2.7.2.8). Catalysed by acetylglutamate kinase: argB (CDC45_00175).
3. N-Acetyl-L-glutamate 5-phosphate => N-Acetyl-L-glutamate 5-semialdehyde. N-Acetyl-L-glutamate 5-semialdehyde + Orthophosphate + NADP+ <=> N-Acetyl-L-glutamate 5-phosphate + NADPH + H+ (R03443, EC 1.2.1.38). Catalysed by N-acetyl-gamma-glutamyl-phosphate reductase: argC (CDC45_00720).
4. N-Acetyl-L-glutamate 5-semialdehyde => N-Acetylornithine. N-Acetylornithine + 2-Oxoglutarate <=> N-Acetyl-L-glutamate 5-semialdehyde + L-Glutamate (R02283, EC 2.6.1.11). Catalysed by acetylornithine/N-succinyldiaminopimelate aminotransferase: CDC45_12400.
5. N-Acetylornithine => L-Ornithine. N-Acetylornithine + H2O <=> Acetate + L-Ornithine (R00669, EC 3.5.1.16). Catalysed by acetylornithine deacetylase: argE (CDC45_08455). Alternatively: N-Acetylornithine + L-Glutamate <=> L-Ornithine + N-Acetyl-L-glutamate (R02282, EC 2.3.1.35). Catalysed by glutamate N-acetyltransferase / amino-acid N-acetyltransferase: CDC45_14425.

Reaction sequence 8
1. Glycerone phosphate <=> D-Glyceraldehyde 3-phosphate. D-Glyceraldehyde 3-phosphate <=> Glycerone phosphate (R01015, EC 5.3.1.1). Catalysed by triosephosphate isomerase (TIM): CDC45_10540.
2. D-Glyceraldehyde 3-phosphate <=> 3-Phospho-D-glyceroyl phosphate. D-Glyceraldehyde 3-phosphate + Orthophosphate + NAD+ <=> 3-Phospho-D-glyceroyl phosphate + NADH + H+ (R01061, EC 1.2.1.12). Catalysed by glyceraldehyde 3-phosphate dehydrogenase (phosphorylating): gap (CDC45_14000).
3. 3-Phospho-D-glyceroyl phosphate <=> 3-Phospho-D-glycerate. ATP + 3-Phospho-D-glycerate <=> ADP + 3-Phospho-D-glyceroyl phosphate (R01512, EC 2.7.2.3). Catalysed by phosphoglycerate kinase: pgk (CDC45_02955).
4. 3-Phospho-D-glycerate <=> 2-Phospho-D-glycerate. 2-Phospho-D-glycerate <=> 3-Phospho-D-glycerate (R01518, EC 5.4.2.11). Catalysed by 2,3-bisphosphoglycerate-dependent phosphoglycerate mutase: gpmA (CDC45_01810); 2,3-bisphosphoglycerate-dependent phosphoglycerate mutase: CDC45_02565.
5. 2-Phospho-D-glycerate <=> Phosphoenolpyruvate. 2-Phospho-D-glycerate <=> Phosphoenolpyruvate + H2O (R00658, EC 4.2.1.11). Catalysed by enolase 1/2/3: CDC45_05795.
6. Phosphoenolpyruvate => Pyruvate. ATP + Pyruvate <=> ADP + Phosphoenolpyruvate (R00200, EC 2.7.1.40). Catalysed by pyruvate kinase: pyk (CDC45_02960), pyk (CDC45_24915).

Reaction sequence 9
1. D-Fructose 6-phosphate + D-Glyceraldehyde 3-phosphate <=> D-Erythrose 4-phosphate + D-Xylulose 5-phosphate (R01067, EC 2.2.1.1). Catalysed by transketolase: tkt (CDC45_14005).
2. D-Erythrose 4-phosphate + D-Fructose 6-phosphate <=> Sedoheptulose 7-phosphate + D-Glyceraldehyde 3-phosphate. Sedoheptulose 7-phosphate + D-Glyceraldehyde 3-phosphate <=> D-Erythrose 4-phosphate + D-Fructose 6-phosphate (R08575, EC 2.2.1.2). Catalysed by transaldolase: tal (CDC45_06350).
3. Sedoheptulose 7-phosphate + D-Glyceraldehyde 3-phosphate <=> D-Ribose 5-phosphate + D-Xylulose 5-phosphate (R01641, EC 2.2.1.1). Catalysed by transketolase: tkt.
4. D-Xylulose 5-phosphate <=> D-Ribulose 5-phosphate. D-Ribulose 5-phosphate <=> D-Xylulose 5-phosphate (R01529, EC 5.1.3.1). Catalysed by ribulose-phosphate 3-epimerase: CDC45_14675.
5. D-Ribulose 5-phosphate <=> D-Ribose 5-phosphate. D-Ribose 5-phosphate <=> D-Ribulose 5-phosphate (R01056, EC 5.3.1.6). Catalysed by ribose 5-phosphate isomerase A: CDC45_06355.

Reaction sequence 10
1. 3-Phospho-D-glycerate <=> 3-Phosphonooxypyruvate. 3-Phospho-D-glycerate + NAD+ <=> 3-Phosphonooxypyruvate + NADH + H+ (R01513, EC 1.1.1.95). Catalysed by D-3-phosphoglycerate dehydrogenase / 2-oxoglutarate reductase: CDC45_00080.
2. 3-Phosphonooxypyruvate <=> O-Phospho-L-serine. O-Phospho-L-serine + 2-Oxoglutarate <=> 3-Phosphonooxypyruvate + L-Glutamate (R04173, EC 2.6.1.52). Catalysed by phosphoserine aminotransferase: CDC45_04640.
3. O-Phospho-L-serine => L-Serine. O-Phospho-L-serine + H2O <=> L-Serine + Orthophosphate (R00582, EC 3.1.3.3). Catalysed by phosphoserine phosphatase: serB (CDC45_08450).

Reaction sequence 11
1. Chorismate <=> Prephenate (R01715, EC 5.4.99.5). Catalysed by chorismate mutase: CDC45_18590; chorismate mutase / prephenate dehydratase: pheA (CDC45_04645).
2. Prephenate => Phenylpyruvate. Prephenate <=> Phenylpyruvate + H2O + CO2 (R01373, EC 4.2.1.51, 4.2.1.91). Catalysed by cyclohexadienyl dehydratase: CDC45_12785; chorismate mutase / prephenate dehydratase: pheA.
3. Phenylpyruvate => L-Phenylalanine. L-Phenylalanine + 2-Oxoglutarate <=> Phenylpyruvate + L-Glutamate (R00694, EC 2.6.1.1, 2.6.1.57, 2.6.1.9). Catalysed by aspartate aminotransferase: CDC45_05625, CDC45_22335, CDC45_23815; histidinol-phosphate aminotransferase: CDC45_04650, CDC45_15045; aromatic-amino-acid transaminase: CDC45_05165.

Reaction sequence 12
1. Chorismate => Prephenate. Reaction R01715 (CDC45_18590, pheA), as in step 1 of reaction sequence 11.
2. Prephenate => 3-(4-Hydroxyphenyl)pyruvate. Prephenate + NAD+ <=> 3-(4-Hydroxyphenyl)pyruvate + CO2 + NADH + H+ (R01728, EC 1.3.1.12). Catalysed by prephenate dehydrogenase: CDC45_04655.
3. 3-(4-Hydroxyphenyl)pyruvate => L-Tyrosine. L-Tyrosine + 2-Oxoglutarate <=> 3-(4-Hydroxyphenyl)pyruvate + L-Glutamate (R00734, EC 2.6.1.1, 2.6.1.57, 2.6.1.9). Catalysed by aspartate aminotransferase: CDC45_05625, CDC45_22335, CDC45_23815; histidinol-phosphate aminotransferase: CDC45_04650, CDC45_15045; aromatic-amino-acid transaminase: CDC45_05165.

Reaction sequence 13
1. Oxaloacetate + Acetyl-CoA => Citrate. Citrate + CoA <=> Acetyl-CoA + H2O + Oxaloacetate (R00351, EC 2.3.3.1, 2.3.3.5). Catalysed by citrate synthase: gltA (CDC45_10185); 2-methylcitrate synthase: CDC45_18190.
2. Citrate => Isocitrate. Citrate <=> cis-Aconitate + H2O (R01325, EC 4.2.1.3). Catalysed by aconitate hydratase 2 / 2-methylisocitrate dehydratase: acnB (CDC45_19280); aconitate hydratase A / 2-methylisocitrate dehydratase: acnA (CDC45_10245), acnA (CDC45_19270). Then: Isocitrate <=> cis-Aconitate + H2O (R01900, EC 4.2.1.3). Catalysed by aconitate hydratase 2 / 2-methylisocitrate dehydratase: acnB; aconitate hydratase A / 2-methylisocitrate dehydratase: acnA. Alternatively: Citrate <=> Isocitrate (R01324, EC 4.2.1.3). Catalysed by aconitate hydratase 2 / 2-methylisocitrate dehydratase: acnB; aconitate hydratase A / 2-methylisocitrate dehydratase: acnA.
3. Isocitrate => 2-Oxoglutarate. Isocitrate + NADP+ <=> Oxalosuccinate + NADPH + H+ (R01899, EC 1.1.1.42). Catalysed by isocitrate dehydrogenase: CDC45_12675. Then: Oxalosuccinate <=> 2-Oxoglutarate + CO2 (R00268, EC 1.1.1.42). Catalysed by isocitrate dehydrogenase: CDC45_12675. Alternatively: Isocitrate + NADP+ <=> 2-Oxoglutarate + CO2 + NADPH + H+ (R00267, EC 1.1.1.42). Catalysed by isocitrate dehydrogenase: CDC45_12675.

Reaction sequence 14
1. L-Glutamate => L-Glutamyl 5-phosphate. ATP + L-Glutamate <=> ADP + L-Glutamyl 5-phosphate (R00239, EC 2.7.2.11). Catalysed by glutamate 5-kinase: CDC45_14350.
2. L-Glutamyl 5-phosphate => L-Glutamate 5-semialdehyde. L-Glutamate 5-semialdehyde + Orthophosphate + NADP+ <=> L-Glutamyl 5-phosphate + NADPH + H+ (R03313, EC 1.2.1.41). Catalysed by glutamate-5-semialdehyde dehydrogenase: CDC45_13960.
3. L-Glutamate 5-semialdehyde => (S)-1-Pyrroline-5-carboxylate. L-Glutamate 5-semialdehyde <=> (S)-1-Pyrroline-5-carboxylate + H2O (R03314). Non-enzymatic.
4. (S)-1-Pyrroline-5-carboxylate => L-Proline. L-Proline + NADP+ <=> (S)-1-Pyrroline-5-carboxylate + NADPH + H+ (R01251, EC 1.5.1.2). Catalysed by pyrroline-5-carboxylate reductase: CDC45_13655.

Reaction sequence 15
1. Carbamoyl phosphate + L-Ornithine => L-Citrulline. Carbamoyl phosphate + L-Ornithine <=> Orthophosphate + L-Citrulline (R01398, EC 2.1.3.3). Catalysed by ornithine carbamoyltransferase: argF (CDC45_12995).
2. L-Citrulline + L-Aspartate => N-(L-Arginino)succinate. ATP + L-Citrulline + L-Aspartate <=> AMP + Diphosphate + N-(L-Arginino)succinate (R01954, EC 6.3.4.5). Catalysed by argininosuccinate synthase: CDC45_12990.
3. N-(L-Arginino)succinate => L-Arginine + Fumarate. N-(L-Arginino)succinate <=> Fumarate + L-Arginine (R01086, EC 4.3.2.1). Catalysed by argininosuccinate lyase: argH (CDC45_12040).

Reaction sequence 16
1. L-Serine => O-Acetyl-L-serine. L-Serine + Acetyl-CoA <=> O-Acetyl-L-serine + CoA (R00586, EC 2.3.1.30). Catalysed by serine O-acetyltransferase: cysE (CDC45_05965), CDC45_24870.
2. O-Acetyl-L-serine + Hydrogen sulfide => L-Cysteine. O-Acetyl-L-serine + Hydrogen sulfide <=> L-Cysteine + Acetate (R00897, EC 2.5.1.47). Catalysed by cysteine synthase: CDC45_19000.

Reaction sequence 17 (genes listed for only part of it)
1. Pyruvate => (R)-2-Methylmalate. Reaction R07399.
2. (R)-2-Methylmalate => 2-Methylmaleate. (R)-2-Methylmalate <=> 2-Methylmaleate + H2O (R03896, EC 4.2.1.35). Catalysed by 3-isopropylmalate/(R)-2-methylmalate dehydratase large subunit: leuC (CDC45_10180); 3-isopropylmalate/(R)-2-methylmalate dehydratase small subunit: leuD (CDC45_10175).
3. 2-Methylmaleate => D-erythro-3-Methylmalate. 2-Methylmaleate + H2O <=> D-erythro-3-Methylmalate (R03898, EC 4.2.1.35). Catalysed by 3-isopropylmalate/(R)-2-methylmalate dehydratase large subunit: leuC; 3-isopropylmalate/(R)-2-methylmalate dehydratase small subunit: leuD.
4. D-erythro-3-Methylmalate => 2-Oxobutanoate. 2-Oxobutanoate + CO2 + NADH + H+ <=> D-erythro-3-Methylmalate + NAD+ (R00994, EC 1.1.1.85). Catalysed by 3-isopropylmalate dehydrogenase: leuB (CDC45_10170), CDC45_19265.

Further reactions
  N-Acetyl-L-citrulline => L-Citrulline. N-Acetyl-L-citrulline + H2O <=> Acetate + L-Citrulline (R09107, EC 3.5.1.16). Catalysed by acetylornithine deacetylase: argE.
  L-Threonine => 2-Oxobutanoate. L-Threonine <=> 2-Oxobutanoate + Ammonia (R00996, EC 4.3.1.19). Catalysed by threonine dehydratase: ilvA (CDC45_02305), CDC45_04865.
  L-Methionine => S-Adenosyl-L-methionine. Orthophosphate + Diphosphate + S-Adenosyl-L-methionine <=> ATP + L-Methionine + H2O (R00177, EC 2.5.1.6). Catalysed by S-adenosylmethionine synthetase: CDC45_00680.
  S-Adenosyl-L-homocysteine => S-Ribosyl-L-homocysteine. S-Adenosyl-L-homocysteine + H2O <=> S-Ribosyl-L-homocysteine + Adenine (R00194, EC 3.2.2.9). Catalysed by adenosylhomocysteine nucleosidase: CDC45_17250.
  L-Arginine => L-Ornithine + Urea. L-Arginine + H2O <=> L-Ornithine + Urea (R00551, EC 3.5.3.1). Catalysed by arginase: CDC45_00800.
  O-Phospho-L-homoserine => L-Threonine. O-Phospho-L-homoserine + H2O <=> L-Threonine + Orthophosphate (R01466, EC 4.2.3.1). Catalysed by threonine synthase: CDC45_06845.
  D-Fructose 1,6-bisphosphate <=> D-Glyceraldehyde 3-phosphate. D-Fructose 1,6-bisphosphate <=> Glycerone phosphate + D-Glyceraldehyde 3-phosphate (R01068, EC 4.1.2.13). Catalysed by fructose-bisphosphate aldolase, class II: CDC45_02965.
  Prephenate => L-Arogenate. Oxaloacetate + L-Arogenate <=> L-Aspartate + Prephenate (R01731, EC 2.6.1.57). Catalysed by aromatic-amino-acid transaminase: CDC45_05165.
  L-Arogenate => L-Phenylalanine. L-Arogenate <=> L-Phenylalanine + H2O + CO2 (R00691, EC 4.2.1.51, 4.2.1.91). Catalysed by cyclohexadienyl dehydratase: CDC45_12785; chorismate mutase / prephenate dehydratase: pheA.
  D-Ribose 5-phosphate => 5-Phospho-alpha-D-ribose 1-diphosphate. ATP + D-Ribose 5-phosphate <=> AMP + 5-Phospho-alpha-D-ribose 1-diphosphate (R01049, EC 2.7.6.1). Catalysed by ribose-phosphate pyrophosphokinase: CDC45_01030, CDC45_02020.
  L-Aspartate 4-semialdehyde => L-2,4-Diaminobutanoate. L-Glutamate + L-Aspartate 4-semialdehyde <=> 2-Oxoglutarate + L-2,4-Diaminobutanoate (R06977, EC 2.6.1.76). Catalysed by diaminobutyrate-2-oxoglutarate transaminase: ectB (CDC45_24795).
  3-Methyl-2-oxobutanoic acid => alpha-Isopropylmalate. alpha-Isopropylmalate + CoA <=> Acetyl-CoA + 3-Methyl-2-oxobutanoic acid + H2O (R01213, EC 2.3.3.13). Catalysed by 2-isopropylmalate synthase: CDC45_10575, leuA (CDC45_19225).
  alpha-Isopropylmalate => (2R,3S)-3-Isopropylmalate. (2R,3S)-3-Isopropylmalate <=> alpha-Isopropylmalate (R10170, EC 4.2.1.33). Catalysed by 3-isopropylmalate/(R)-2-methylmalate dehydratase large subunit: leuC; 3-isopropylmalate/(R)-2-methylmalate dehydratase small subunit: leuD.
  (2R,3S)-3-Isopropylmalate => 4-Methyl-2-oxopentanoate. (2R,3S)-3-Isopropylmalate + NAD+ <=> 4-Methyl-2-oxopentanoate + CO2 + NADH + H+ (R10052, EC 1.1.1.85). Catalysed by 3-isopropylmalate dehydrogenase: leuB, CDC45_19265.
  L-Aspartate <=> Oxaloacetate. L-Aspartate + 2-Oxoglutarate <=> Oxaloacetate + L-Glutamate (R00355, EC 2.6.1.1). Catalysed by aspartate aminotransferase: CDC45_05625, CDC45_22335, CDC45_23815.
  L-Glutamate => L-Glutamine. ATP + L-Glutamate + Ammonia <=> ADP + Orthophosphate + L-Glutamine (R00253, EC 6.3.1.2). Catalysed by glutamine synthetase: glnA (CDC45_22045).
  L-Glutamine => L-Glutamate. 2 L-Glutamate + NADP+ <=> L-Glutamine + 2-Oxoglutarate + NADPH + H+ (R00114, EC 1.4.1.13). Catalysed by glutamate synthase (NADPH) large chain: CDC45_15120; glutamate synthase (NADPH) small chain: gltD (CDC45_15115).
  L-Threonine <=> Glycine. L-Threonine <=> Glycine + Acetaldehyde (R00751, EC 4.1.2.48). Catalysed by threonine aldolase: CDC45_04165, CDC45_23215.
  Glycine <=> L-Serine. 5,10-Methylenetetrahydrofolate + Glycine + H2O <=> Tetrahydrofolate + L-Serine (R00945, EC 2.1.2.1). Catalysed by glycine hydroxymethyltransferase: glyA (CDC45_03775), glyA (CDC45_17855).
  L-Serine => Pyruvate. L-Serine <=> Pyruvate + Ammonia (R00220, EC 4.3.1.17, 4.3.1.19). Catalysed by L-serine dehydratase: CDC45_16860, CDC45_17805; threonine dehydratase: ilvA, CDC45_04865.
  L-Ornithine => L-Proline. L-Ornithine <=> L-Proline + Ammonia (R00671, EC 4.3.1.12). Catalysed by ornithine cyclodeaminase: CDC45_20035.
  2-Oxoglutarate <=> L-Glutamate. L-Alanine + 2-Oxoglutarate <=> Pyruvate + L-Glutamate (R00258, EC 2.6.1.2). Catalysed by alanine-synthesizing transaminase: CDC45_06835.
  (S)-1-Pyrroline-5-carboxylate => L-Proline. L-Proline + NAD+ <=> (S)-1-Pyrroline-5-carboxylate + NADH + H+ (R01248, EC 1.5.1.2). Catalysed by pyrroline-5-carboxylate reductase: CDC45_13655.
  O-Phospho-L-serine => L-Cysteine. O-Phospho-L-serine + Hydrogen sulfide <=> L-Cysteine + Orthophosphate (R07274, EC 2.5.1.47). Catalysed by cysteine synthase: CDC45_19000.
  L-Phenylalanine => L-Tyrosine. Tetrahydrobiopterin + L-Phenylalanine + Oxygen <=> Dihydrobiopterin + L-Tyrosine + H2O (R01795, EC 1.14.16.1). Catalysed by phenylalanine-4-hydroxylase: CDC45_17155.
  O-Acetyl-L-serine => S-Sulfo-L-cysteine. O-Acetyl-L-serine + Thiosulfate <=> S-Sulfo-L-cysteine + Acetate (R03132, EC 2.5.1.144). Catalysed by S-sulfo-L-cysteine synthase (O-acetyl-L-serine-dependent): CDC45_04710.
  L-Histidinol => L-Histidine. L-Histidinol + 2 NAD+ + H2O <=> L-Histidine + 2 NADH + 2 H+ (R01158, EC 1.1.1.23). Catalysed by histidinol dehydrogenase: hisD.
  L-Leucine <=> 4-Methyl-2-oxopentanoate. L-Leucine + 2-Oxoglutarate <=> 4-Methyl-2-oxopentanoate + L-Glutamate (R01090, EC 2.6.1.42). Catalysed by branched-chain amino acid aminotransferase: CDC45_02935, CDC45_24300, CDC45_24465.

The pathway described above: Biosynthesis of amino acids - Ralstonia pseudosolanacearum RS 476
KEGG pathway rpu01230
Class: Pathway map

Modules complete in this genome
  Valine/isoleucine biosynthesis, pyruvate => valine / 2-oxobutanoate => isoleucine (M00019)
  Serine biosynthesis, glycerate-3P => serine (M00020)
  Cysteine biosynthesis, serine => cysteine (M00021)
  Shikimate pathway, phosphoenolpyruvate + erythrose-4P => chorismate (M00022)
  Tryptophan biosynthesis, chorismate => tryptophan (M00023)
  Phenylalanine biosynthesis, chorismate => phenylpyruvate => phenylalanine (M00024)
  Tyrosine biosynthesis, chorismate => HPP => tyrosine (M00025)
  Histidine biosynthesis, PRPP => histidine (M00026)
  Ornithine biosynthesis, glutamate => ornithine (M00028)
  Citrate cycle, first carbon oxidation, oxaloacetate => 2-oxoglutarate (M00010)
  Glycolysis, core module involving three-carbon compounds (M00002)
  PRPP biosynthesis, ribose-5P => PRPP (M00005)
  Pentose phosphate pathway, non-oxidative phase, fructose-6P => ribose-5P (M00007)
  Proline biosynthesis, glutamate => proline (M00015)
  Lysine biosynthesis, succinyl-DAP pathway, aspartate => lysine (M00016)
  Methionine biosynthesis, aspartate => homoserine => methionine (M00017)
  Threonine biosynthesis, aspartate => homoserine => threonine (M00018)
  Isoleucine biosynthesis, threonine => 2-oxobutanoate => isoleucine (M00570)
  Leucine biosynthesis, 2-oxoisovalerate => 2-oxoisocaproate (M00432)
  Arginine biosynthesis, ornithine => arginine (M00844)
